Pathway: Tryptophan metabolism - Erwinia amylovora CFBP1430
KEGG pathway eam00380
Organism: Erwinia amylovora CFBP1430 (Prokaryotes > Bacteria > Enterobacteria > Erwinia)
Genes are placed on KEGG's reference pathway by orthology. The organism may not use every step.
Class: Metabolism > Amino acid metabolism

Reactions
* 3-Hydroxyanthranilate => Cinnavalininate. 2 3-Hydroxyanthranilate + 4 Oxygen <=> Cinnavalininate + 2 Superoxide + 2 Hydrogen peroxide + 2 H+ (R02670, EC 1.11.1.21, 1.11.1.6). Catalysed by catalase: katA (EAMY_1771); catalase-peroxidase: katG (EAMY_2158).
* Indolepyruvate => Indole-3-acetaldehyde. Indolepyruvate <=> Indole-3-acetaldehyde + CO2 (R01974, EC 4.1.1.74). Catalysed by indolepyruvate decarboxylase: pdc3 (EAMY_2469).
* 2-Oxoadipate => Glutaryl-CoA. 2-Oxoadipate + CoA + NAD+ <=> Glutaryl-CoA + CO2 + NADH + H+ (R01933, EC 1.2.1.-). Catalysed by dihydrolipoyl dehydrogenase: lpdA (EAMY_2835); 2-oxoglutarate dehydrogenase E2 component (dihydrolipoamide succinyltransferase): sucB (EAMY_1169).
* Crotonoyl-CoA => (S)-3-Hydroxybutanoyl-CoA. (S)-3-Hydroxybutanoyl-CoA <=> Crotonoyl-CoA + H2O (R03026, EC 4.2.1.17). Catalysed by 3-hydroxyacyl-CoA dehydrogenase / enoyl-CoA hydratase / 3-hydroxybutyryl-CoA epimerase: fadJ (EAMY_2433); 3-hydroxyacyl-CoA dehydrogenase / enoyl-CoA hydratase / 3-hydroxybutyryl-CoA epimerase / enoyl-CoA isomerase: fadB (EAMY_0223).
* (S)-3-Hydroxybutanoyl-CoA => Acetoacetyl-CoA. (S)-3-Hydroxybutanoyl-CoA + NAD+ <=> Acetoacetyl-CoA + NADH + H+ (R01975, EC 1.1.1.35). Catalysed by 3-hydroxyacyl-CoA dehydrogenase / enoyl-CoA hydratase / 3-hydroxybutyryl-CoA epimerase: fadJ; 3-hydroxyacyl-CoA dehydrogenase / enoyl-CoA hydratase / 3-hydroxybutyryl-CoA epimerase / enoyl-CoA isomerase: fadB.
* Acetoacetyl-CoA => Acetyl-CoA. 2 Acetyl-CoA <=> CoA + Acetoacetyl-CoA (R00238, EC 2.3.1.9). Catalysed by acetyl-CoA C-acetyltransferase: vraB (EAMY_2827).
